One subsystem of 161.90 (emmamglass/Bacterial_Pathogens_GENRE_Database), a genome-scale metabolic model of Treponema pallidum subsp. pallidum: 9 reactions and 5 genes.
The model file names no subsystems; reactions are grouped by the subsystem or pathway that their identifiers have in BiGG, VMH, KEGG or MetaCyc, so a group may be only a fragment of its pathway.
Identifiers like cbi:CLJ_B0032 are KEGG genes, often of other species, which seem to stand in for this genome's matching genes.

- H2O + L-Methionine -> 2-Oxobutyrate + MTTL + NH3 in the cytosol. L-Methionine methanethiol-lyase (deaminating) (EC 4.4.1.11), encoded by cbi:CLJ_B0032.
- 5-Methylthioadenosine + H2O <-> 5-Methylthio-D-ribose + Adenine in the cytosol. 5'-methylthioadenosine nucleosidase (EC 3.2.2.16, 3.2.2.9), encoded by tpa:TP_0170.
- H2O + S-Adenosyl-homocysteine <-> S-Ribosylhomocysteine + Adenine in the cytosol. S-Adenosyl-L-homocysteine homocysteinylribohydrolase (EC 3.2.2.9), encoded by tpa:TP_0170.
- H2O + ATP + L-Methionine -> Phosphate + PPi + S-Adenosyl-L-methionine + H+ in the cytosol. Methionine Adenosyltransferase (EC 2.5.1.6), encoded by tpa:TP_0794.
- S-Adenosyl-L-methionine + DNA cytosine <-> S-Adenosyl-homocysteine + DNA 5-methylcytosine + H+ in the cytosol. DNA (cytosine-5-)-methyltransferase (EC 2.1.1.37), encoded by echg:FY206_05140.
- L-Cysteate + 2-Oxoglutarate <-> 3-Sulfopyruvate + L-Glutamate in the cytosol. L-Cysteate:2-oxoglutarate aminotransferase (EC 2.6.1.1), encoded by tpu:TPADAL_0223.
- 3-Sulfinoalanine + 2-Oxoglutarate <-> 3-Sulfinopyruvate + L-Glutamate in the cytosol. 3-Sulfino-L-Alanine:2-Oxoglutarate Aminotransferase (EC 2.6.1.1), encoded by tpu:TPADAL_0223.
- Mercaptopyruvate + L-Glutamate <-> L-Cysteine + 2-Oxoglutarate in the cytosol. CGT (EC 2.6.1.1, 2.6.1.3), encoded by tpu:TPADAL_0223.
- H2O + L-Cysteine -> NH3 + Pyruvate + H+ + H2S in the cytosol. L-Cysteine Hydrogen-Sulfide-Lyase (Deaminating; Pyruvate-Forming) (EC 4.1.99.1, 4.4.1.1, 4.4.1.28), no gene assigned.

Genes: echg:FY206_05140, tpu:TPADAL_0223, cbi:CLJ_B0032, tpa:TP_0170, tpa:TP_0794

Subsystem: Cysteine and methionine metabolism